Path2Models BMID000000142140: N-Glycan biosynthesis
Organism: Dactylococcopsis salina PCC 8305
1 reaction and 3 genes.
The model assigns no subsystems; reactions are grouped by the KEGG pathway of their KEGG reaction, so a group may be only a fragment of its pathway. Arrows are two-way because the pipeline did not curate directions.

reaction | equation | compartment | EC | gene rule | PMID
GDPmannose:dolichyl-phosphate O-beta-D-mannosyltransferase | H(+) + GDP-alpha-D-mannose + Dolichyl phosphate ⇌ Dolichyl phosphate D-mannose + GDP(2-) | intracellular | 2.4.1.83 | Dacsa_0592 or Dacsa_2725 or Dacsa_3619 | -